Retinol metabolism in Homo sapiens
Subsystem of blankName (kaist-sbml/BtaSBML2964), a genome-scale metabolic model of Homo sapiens. It holds 86 reactions and 103 genes.

reaction | equation | compartment | EC | gene rule | PMID
retinol: NADP+ oxidoreductase | NADP+ + retinol → H+ + NADPH + retinal | endoplasmic reticulum | 1.1.1.300 | RDH8 or RDH11 or DHRS9 or DHRS3 or RDH12 or RDH10 | -
retinal:NAD+ oxidoreductase | H2O + NAD+ + retinal → 2 H+ + NADH + retinoate | endoplasmic reticulum | 1.2.1.36 | ALDH1A1 or ALDH1A2 | -
MAR06658 | H+ + NADPH + O2 + retinoate → 18-hydroxy-all-trans-retinoate + H2O + NADP+ | endoplasmic reticulum | 1.14.14.1 | CYP1B1 or CYP2F1 or CYP2E1 or CYP2A13 or CYP19A1 or CYP4B1 or CYP1A1 or CYP2U1 or CYP1A2 or CYP4A11 or CYP2S1 or CYP2B6 or CYP2D6 [CYP2D14] or CYP2C18 [CYP2C90] or CYP2J2 [LOC511936] or CYP3A4 [CYP3A74] or CYP4X1 [LOC100847677] or CYP2C23 or CYP3A76 or CYP2C87 or CYP2C89 | 12091498, 10823918
MAR06660 | 9-cis-retinoate ⇌ retinoate | endoplasmic reticulum | - | - | 9647871
MAR06662 | 13-cis-retinoate ⇌ retinoate | endoplasmic reticulum | - | - | 9647871
MAR06674 | 13-cis-retinal + H2O + NAD+ ⇌ 2 H+ + NADH + retinoate | endoplasmic reticulum | 1.2.1.36 | ALDH1A1 or ALDH1A2 | 10559215
MAR06701 | H+ + NADPH + O2 + retinoate → 4-hydroxy-all-trans-retinoate + H2O + NADP+ | endoplasmic reticulum | 1.14.-.- | CYP26A1 or CYP2C23 or CYP3A76 or CYP2C87 or CYP2C89 | -
MAR06703 | 4-hydroxy-all-trans-retinoate + H+ + NADPH + O2 → 4-oxo-all-trans-retinoate + 2 H2O + NADP+ | endoplasmic reticulum | 1.14.-.- | CYP26B1 | -
MAR06705 | 4-hydroxy-all-trans-retinoate + UDP-glucuronate → H+ + rac-4-hydroxy-4-O-(beta-D-glucuronide)-all-trans-retinoate + UDP | endoplasmic reticulum | 2.4.1.17 | (UGT1A6 and UGT1A1) or UGT2B4 [LOC615303] or UGT3A2 [LOC525484] | -
MAR08713 | retinoate + UDP-glucuronate → retinoyl-glucuronide + UDP | endoplasmic reticulum | 2.4.1.17 | UGT1A1 or UGT2B10 or UGT2A1 or MGC152010 or LOC781988 | -
MAR06649 | H+ + NADPH + O2 + retinal → 4-OH-retinal + H2O + NADP+ | endoplasmic reticulum | 1.14.14.1 | CYP1A2 | 9647871
MAR06650 | retinal → 9-cis-retinal | endoplasmic reticulum | - | RBP2 or RBP1 | 9647871
MAR06652 | 9-cis-retinal + H2O + NAD+ ⇌ 9-cis-retinoate + 2 H+ + NADH | endoplasmic reticulum | 1.2.1.36 | ALDH1A1 or ALDH1A2 | 11007799, 11279029, 10559215
MAR06665 | 9-cis-retinoate + NADPH + O2 → 4-oxo-9-cis-retinoate + H+ + H2O + NADP+ | endoplasmic reticulum | 1.14.-.- | CYP26B1 | 12091498, 10823918
MAR06669 | 4-oxo-9-cis-retinoate + UDP-glucuronate → 4-oxo-9-cis-retinoyl-beta-glucuronide + UDP | endoplasmic reticulum | 2.4.1.17 | (UGT1A6 and UGT1A1) or UGT2B4 [LOC615303] or UGT3A2 [LOC525484] | 8295481
MAR06667 | 9-cis-retinoate + UDP-glucuronate → 9-cis-retinoyl-beta-D-glucuronide + UDP | endoplasmic reticulum | 2.4.1.17 | (UGT1A6 and UGT1A1) or UGT2B4 [LOC615303] or UGT3A2 [LOC525484] | 8295481
MAR06654 | 9-cis-retinal + H+ + NADPH + O2 → 4-OH-9-cis-retinal + H2O + NADP+ | endoplasmic reticulum | 1.14.14.1 | CYP1A2 | 9647871
MAR06656 | 4-OH-9-cis-retinal + H+ + NADPH + O2 → 4-oxo-9-cis-retinal + 2 H2O + NADP+ | endoplasmic reticulum | 1.14.14.1 | CYP1A2 | -
MAR06673 | 13-cis-retinal ⇌ retinal | endoplasmic reticulum | - | - | 9647871
retinol:NAD+ oxidoreductase | NAD+ + retinol → H+ + NADH + retinal | endoplasmic reticulum | 1.1.1.1, 1.1.1.105 | (SDR16C5 and ADH1C) or ADH5 or HSD17B6 or ADH4 or ADH6 or ADHFE1 or RDH5 or ADH7 | -
MAR06642 | H+ + NADPH + O2 + retinol → 4-hydroxyvitamin A1 + H2O + NADP+ | endoplasmic reticulum | 1.14.-.- | CYP26B1 | 9581846
9-cis-retinol:NAD+ oxidoreductase | 9-cis-retinal + H+ + NADH ⇌ 9-cis-retinol + NAD+ | cytosol | 1.1.1.105 | SDR16C5 or RLBP1 or RDH16 or HSD17B6 or DHRS4 or RDH5 or RBP3 | -
MAR06653 | 9-cis-retinal + H+ + NADPH + O2 → 4-OH-9-cis-retinal + H2O + NADP+ | cytosol | 1.14.14.1 | CYP1A2 | 9647871
MAR06655 | 4-OH-9-cis-retinal + H+ + NADPH + O2 → 4-oxo-9-cis-retinal + 2 H2O + NADP+ | cytosol | 1.14.14.1 | CYP1A2 | -
MAR06663 | 9,13-cis-retinoate ⇌ 9-cis-retinoate | cytosol | 5.-.-.- | - | 9380738
MAR06659 | 9-cis-retinoate ⇌ retinoate | cytosol | - | - | 9647871
MAR06657 | H+ + NADPH + O2 + retinoate → 18-hydroxy-all-trans-retinoate + H2O + NADP+ | cytosol | 1.14.14.1 | CYP1B1 or CYP2F1 or CYP2E1 or CYP2A13 or CYP19A1 or CYP4B1 or CYP1A1 or CYP2U1 or CYP1A2 or CYP4A11 or CYP2S1 or CYP2B6 or CYP2D6 [CYP2D14] or CYP2C18 [CYP2C90] or CYP2J2 [LOC511936] or CYP3A4 [CYP3A74] or CYP4X1 [LOC100847677] or CYP2C23 or CYP3A76 or CYP2C87 or CYP2C89 | 12091498, 10823918
MAR06661 | 13-cis-retinoate ⇌ retinoate | cytosol | - | GSTM1 | 9647871
MAR06700 | H+ + NADPH + O2 + retinoate → 4-hydroxy-all-trans-retinoate + H2O + NADP+ | cytosol | 1.14.-.- | CYP26A1 or CYP2C23 or CYP3A76 or CYP2C87 or CYP2C89 | -
MAR06702 | 4-hydroxy-all-trans-retinoate + H+ + NADPH + O2 → 4-oxo-all-trans-retinoate + 2 H2O + NADP+ | cytosol | 1.14.-.- | CYP26B1 | -
MAR06704 | 4-hydroxy-all-trans-retinoate + UDP-glucuronate → H+ + rac-4-hydroxy-4-O-(beta-D-glucuronide)-all-trans-retinoate + UDP | cytosol | 2.4.1.17 | (UGT1A6 and UGT1A1) or UGT2B4 [LOC615303] or UGT3A2 [LOC525484] | -
MAR08698 | 2 H+ + NADPH + retinoate ⇌ H2O + NADP+ + retinal | cytosol | - | - | -
retinal:NAD+ oxidoreductase | H2O + NAD+ + retinal → 2 H+ + NADH + retinoate | cytosol | 1.2.1.36 | ALDH1A1 or ALDH1A2 | -
MAR08700 | H+ + NADPH + O2 + retinoate → 4-hydroxyretinoic acid + H2O + NADP+ | cytosol | - | CYP2J2 [LOC511936] or CYP2C23 or CYP3A76 or CYP2C87 or CYP2C89 | -
MAR08703 | O2 + 2 retinoate → 2 4-oxo-13-cis-retinoate | cytosol | - | - | -
MAR08704 | 13-cis-oxo-retinoate ⇌ 4-oxo-13-cis-retinoate | cytosol | - | - | -
MAR08712 | ATP + CoA + retinoate → AMP + PPi + retinoyl-CoA | cytosol | - | - | -
MAR06648 | H+ + NADPH + O2 + retinal → 4-OH-retinal + H2O + NADP+ | cytosol | 1.14.14.1 | CYP1A2 | 9647871
all-trans-Retinal 11-cis-trans-isomerase | retinal → 11-cis-retinal | cytosol | - | RBP2 or RBP1 | -
11-cis-retinol:NAD+ oxidoreductase | 11-cis-retinal + H+ + NADH ⇌ 11-cis-retinol + NAD+ | cytosol | 1.1.1.105 | SDR16C5 or RLBP1 or RDH16 or HSD17B6 or DHRS4 or RDH5 or RBP3 | -
phosphatidylcholine:retinol O-acyltransferase | 11-cis-retinol + PC-LD pool → 1-lysolecithin pool + retinyl-ester | cytosol | 2.3.1.135, 2.3.1.75 | RBP1 or AWAT1 or DGAT2 or DGAT1 or AWAT2 or RBP2 or LRAT | -
MAR06636 | H2O + retinyl-ester → H+ + retinol + fatty acid pool | cytosol | 3.1.1.1, 3.1.1.3 | RBP4 or LIPC or PNLIPRP2 or DAGLA or 85AADAC or PNPLA4 or LIPE or DAGLB or PNPLA2 or CES2 or CEL or CES3 or AADAC or CES1 or CES5A or LIPG or PNLIPRP3 or PNLIP or PNLIPRP1 or PNPLA3 [LOC100297709] | -
retinol: NADP+ oxidoreductase | NADP+ + retinol → H+ + NADPH + retinal | cytosol | 1.1.1.300 | RDH8 or RDH11 or DHRS9 or DHRS3 or RDH12 or RDH10 | -
MAR06672 | 13-cis-retinal ⇌ retinal | cytosol | - | - | 9647871
MAR06690 | APE + H+ + H2O ⇌ PE-LD pool + retinal | cytosol | - | - | -
MAR06691 | A2PE-H2 + H2O ⇌ APE + H+ + retinal | cytosol | - | - | -
MAR08702 | 9-cis-retinal ⇌ retinal | cytosol | - | - | -
retinol:NAD+ oxidoreductase | NAD+ + retinol → H+ + NADH + retinal | cytosol | 1.1.1.1, 1.1.1.105 | (SDR16C5 and ADH1C) or ADH5 or HSD17B6 or ADH4 or ADH6 or ADHFE1 or RDH5 or ADH7 | -
MAR06634 | NADPH + O2 + retinol → 4-oxoretinol + H+ + H2O + NADP+ | cytosol | 1.14.-.- | CYP26A1 | -
phosphatidylcholine:retinol O-acyltransferase | PC-LD pool + retinol → 1-lysolecithin pool + retinyl-ester | cytosol | 2.3.1.135, 2.3.1.75 | RBP1 or AWAT1 or DGAT2 or DGAT1 or AWAT2 or RBP2 or LRAT | -
all-trans-retinyl ester acylhydrolase, 11-cis-retinol forming | H2O + retinyl-ester → 11-cis-retinol + H+ + fatty acid pool | cytosol | 3.1.1.64 | RPE65 | -
Palmitoyl-CoA:retinol O-acyltransferase | 11-cis-retinol + palmitoyl-CoA ⇌ 11-cis-retinyl-palmitate + CoA | cytosol | 2.3.1.75, 2.3.1.76, 2.3.1.135 | AWAT1 or DGAT2 or DGAT1 or AWAT2 or LRAT | -
11-cis-retinol: NADP+ oxidoreductase | 11-cis-retinal + H+ + NADPH ⇌ 11-cis-retinol + NADP+ | cytosol | 1.1.1.105 | SDR16C5 or RLBP1 or RDH16 or HSD17B6 or DHRS4 or RDH5 or RBP3 | -
all-trans-Retinol 11-cis-trans-isomerase | 11-cis-retinol ⇌ retinol | cytosol | - | - | -
MAR06640 | retinol → anhydroretinol + H2O | cytosol | 4.2.1.- | SCARF2 or RPP14 | 9581846
MAR06641 | H+ + NADPH + O2 + retinol → 4-hydroxyvitamin A1 + H2O + NADP+ | cytosol | 1.14.-.- | CYP26B1 | 9581846
MAR06643 | retinol → 9-cis-retinol | cytosol | - | RBP2 or RBP1 | -
MAR06645 | retinol → 13-cis-retinol | cytosol | - | RBP2 or RBP1 | -
MAR08710 | 13-cis-retinal + H+ + NADH ⇌ 13-cis-retinol + NAD+ | cytosol | 1.1.1.315 | RDH5 | -
MAR06664 | 9-cis-retinoate + NADPH + O2 → 4-oxo-9-cis-retinoate + H+ + H2O + NADP+ | cytosol | 1.14.-.- | CYP26B1 | 12091498, 10823918
MAR06668 | 4-oxo-9-cis-retinoate + UDP-glucuronate ⇌ 4-oxo-9-cis-retinoyl-beta-glucuronide + UDP | cytosol | 2.4.1.17 | (UGT1A6 and UGT1A1) or UGT2B4 [LOC615303] or UGT3A2 [LOC525484] | 8295481
MAR06670 | 4-oxo-9-cis-retinoate + H+ + NADPH ⇌ 9-cis-4-oxo-13,14-dihydro-retinoate + NADP+ | cytosol | 1.1.1.- | (HSD17B8 and CBR4) or BDH2 or RDH13 or SDR9C7 or HSD11B1L or HSD3B7 or HTATIP2 or ADH5 or CTBP1 or HSD17B11 or SDR16C5 or HSD11B2 or RDH14 or SDR42E1 or RDH12 or RDH10 or WWOX or HSD17B14 or MDH1B or SDR42E2 or AKR1C1 [LOC782922] or AKR1C4 | 12117568
MAR06666 | 9-cis-retinoate + UDP-glucuronate → 9-cis-retinoyl-beta-D-glucuronide + UDP | cytosol | 2.4.1.17 | (UGT1A6 and UGT1A1) or UGT2B4 [LOC615303] or UGT3A2 [LOC525484] | 8295481
MAR06675 | 13-cis-retinal + H2O + NAD+ ⇌ 13-cis-retinoate + 2 H+ + NADH | cytosol | 1.2.1.36 | ALDH1A1 or ALDH1A2 | 10559215, 11007799
MAR06679 | 13-cis-retinoate + UDP-glucuronate → 13-cis-retinoyl-glucuronide + UDP | cytosol | 2.4.1.17 | (UGT1A6 and UGT1A1) or UGT2B4 [LOC615303] or UGT3A2 [LOC525484] | 10702251
MAR06681 | 13-cis-retinoate + H+ + NADPH + O2 → 4-oxo-13-cis-retinoate + H2O + NADP+ | cytosol | 1.14.-.- | CYP26B1 | 12091498, 10823918
MAR06683 | 13-cis-retinoate + H+ + NADPH + O2 → 5,6-epoxy-13-cis-retinoate + H2O + NADP+ | cytosol | 1.14.-.- | CYP26B1 | 11221542
MAR06685 | 5,6-epoxy-13-cis-retinoate + UDP-glucuronate → rac-5,6-epoxy-retinoyl-beta-D-glucuronide + UDP | cytosol | 2.4.1.17 | (UGT1A6 and UGT1A1) or UGT2B4 [LOC615303] or UGT3A2 [LOC525484] | 10702251
MAR06687 | 13-cis-retinoate + H+ + NADPH + O2 → 5,8-epoxy-13-cis-retinoate + H2O + NADP+ | cytosol | 1.14.-.- | CYP26B1 | 11221542
MAR08699 | 13-cis-retinal + H2O + NADP+ ⇌ 13-cis-retinoate + 2 H+ + NADPH | cytosol | - | - | -
MAR08706 | 2 13-cis-retinoate + O2 → 2 13-cis-oxo-retinoate | cytosol | - | - | -
MAR06676 | 13-cis-retinal + H2O + NAD+ ⇌ 13-cis-retinoate + 2 H+ + NADH | endoplasmic reticulum | 1.2.1.36 | ALDH1A1 or ALDH1A2 | 10559215, 11007799
MAR06680 | 13-cis-retinoate + UDP-glucuronate → 13-cis-retinoyl-beta-D-glucuronide + UDP | endoplasmic reticulum | 2.4.1.17 | (UGT1A6 and UGT1A1) or UGT2B4 [LOC615303] or UGT3A2 [LOC525484] | 10702251
MAR06682 | 13-cis-retinoate + H+ + NADPH + O2 → 4-oxo-13-cis-retinoate + H2O + NADP+ | endoplasmic reticulum | 1.14.-.- | CYP26B1 | 12091498, 10823918
MAR06684 | 13-cis-retinoate + H+ + NADPH + O2 → 5,6-epoxy-13-cis-retinoate + H2O + NADP+ | endoplasmic reticulum | 1.14.-.- | CYP26B1 | 11221542
MAR06686 | 5,6-epoxy-13-cis-retinoate + UDP-glucuronate → rac-5,6-epoxy-retinoyl-beta-D-glucuronide + UDP | endoplasmic reticulum | 2.4.1.17 | (UGT1A6 and UGT1A1) or UGT2B4 [LOC615303] or UGT3A2 [LOC525484] | 10702251
MAR08717 | 13-cis-retinoate + UDP-glucuronate → 13-cis-retinoyl-glucuronide + UDP | endoplasmic reticulum | 2.4.1.17 | UGT1A1 | -
MAR06677 | 13-cis-retinal + H+ + NADPH + O2 → 4-OH-13-cis-retinal + H2O + NADP+ | cytosol | 1.14.-.- | CYP26A1 | 9647871
MAR06678 | 13-cis-retinal + H+ + NADPH + O2 → 4-OH-13-cis-retinal + H2O + NADP+ | endoplasmic reticulum | 1.14.-.- | CYP26A1 | 9647871
MAR06692 | A2PE-H2 + FAD ⇌ A2PE + FADH2 | cytosol | - | - | -
MAR06693 | A2PE + H2O ⇌ H+ + N-retinylidene-N-retinylethanolamine + phosphatidate-LD-PE pool | cytosol | - | - | -
MAR06694 | N-retinylidene-N-retinylethanolamine ⇌ iso-A2E(13-cis) | cytosol | - | - | 10852960, 11756445, 11756445
MAR06695 | N-retinylidene-N-retinylethanolamine ⇌ iso-A2E(11-cis) | cytosol | - | - | 11756445, 10852960
MAR06697 | N-retinylidene-N-retinylethanolamine ⇌ iso-A2E(9-cis) | cytosol | - | - | 10852960, 11756445
MAR06699 | N-retinylidene-N-retinylethanolamine ⇌ iso-A2E(9,13-di-cis) | cytosol | - | - | 11756445, 10852960, 11756445
beta-carotene:oxygen 15,15'-oxidoreductase (bond-cleaving) | beta-carotene + O2 → 2 retinal | cytosol | 3.1.6.14 | BCO1 | -

Genes: RDH8, RDH11, DHRS9, DHRS3, RDH12, RDH10, SDR16C5, ADH1C, ADH5, HSD17B6, ADH4, ADH6, ADHFE1, RDH5, ADH7, CYP26A1, RBP1, AWAT1, DGAT2, DGAT1, AWAT2, RBP2, LRAT, RBP4, LIPC, PNLIPRP2, DAGLA, 85AADAC, PNPLA4, LIPE, DAGLB, PNPLA2, CES2, CEL, CES3, AADAC, CES1, CES5A, LIPG, PNLIPRP3, PNLIP, PNLIPRP1, PNPLA3, RPE65, RLBP1, RDH16, DHRS4, RBP3, SCARF2, RPP14, CYP26B1, ALDH1A1, ALDH1A2, CYP1A2, CYP1B1, CYP2F1, CYP2E1, CYP2A13, CYP19A1, CYP4B1, CYP1A1, CYP2U1, CYP4A11, CYP2S1, CYP2B6, CYP2D6, CYP2C18, CYP2J2, CYP3A4, CYP4X1, CYP2C23, CYP3A76, CYP2C87, CYP2C89, GSTM1, UGT1A6, UGT1A1, UGT2B4, UGT3A2, HSD17B8, CBR4, BDH2, RDH13, SDR9C7, HSD11B1L, HSD3B7, HTATIP2, CTBP1, HSD17B11, HSD11B2, RDH14, SDR42E1, WWOX, HSD17B14, MDH1B, SDR42E2, AKR1C1, AKR1C4, BCO1, UGT2B10, UGT2A1, MGC152010, LOC781988